Model Exported from COBRA Toolbox (emilpaulitz/PCM): Biosynthesis of various nucleotide sugars
Organism: an organism or community that the file does not name
7 reactions and 17 genes.

reaction | equation | compartment | EC | gene rule | PMID
dTDP-4-dehydro-6-deoxy-alpha-D-glucose 3,5-epimerase; | dTDP-4-oxo-6-deoxy-D-glucose → dTDP-4-dehydro-beta-L-rhamnose | chloroplast | 5.1.3.13 | Potri.001G112000 or Potri.003G120000 or Potri.018G008800 | -
dTDP-beta-L-rhamnose:NADP+ 4-oxidoreductase; | NADPH + H+, proton + dTDP-4-dehydro-beta-L-rhamnose → NADP+ + dTDP-L-rhamnose | chloroplast | 1.1.1.133 | Potri.001G112000 or Potri.003G120000 or Potri.018G008800 | -
GDP-alpha-D-mannose 4,6-hydro-lyase (GDP-4-dehydro-alpha-D-rhamnose-forming); | GDP-mannose → H2O, water + GDP-4-dehydro-6-deoxy-D-mannose | chloroplast | 4.2.1.47 | Potri.005G116200 or Potri.007G013900 | -
UDP-glucose:NAD+ 6-oxidoreductase | H2O, water + 2 NAD+ + UDP-Glucose → 2 NADH + UDP-glucuronate | chloroplast | 1.1.1.22 | Potri.008G094300 or Potri.010G159800 or Potri.017G092000 or Potri.004G118600 | -
GDP-L-fucose:NADP+ 4-oxidoreductase (3,5-epimerizing) | NADPH + H+, proton + GDP-4-dehydro-6-deoxy-D-mannose → NADP+ + GDP-L-fucose | chloroplast | 1.1.1.271 | lcl_NC_035441.2_prot_XP_021981955.1_1421 | -
UDP-glucose 4,6-hydro-lyase (UDP-4-dehydro-6-deoxy-D-glucose-forming) | UDP-Glucose + 2 H+, proton → H2O, water + UDP-4-dehydro-6-deoxy-D-glucose | chloroplast | 4.2.1.76 | Potri.001G383500 or Potri.011G103700 or Potri.006G272700 | -
UTP:N-acetyl-alpha-D-glucosamine-1-phosphate uridylyltransferase | Uridine triphosphate + H+, proton + N-Acetyl-alpha-D-glucosamine 1-phosphate → Diphosphate, Pyrophosphate + UDP-N-acetyl-alpha-D-glucosamine | chloroplast | 2.7.7.23 | Potri.001G159700 or Potri.003G074700 or Potri.002G077400 or Potri.005G183200 | -

Genes: lcl_NC_035441.2_prot_XP_021981955.1_1421, Potri.001G112000, Potri.003G120000, Potri.018G008800, Potri.005G116200, Potri.007G013900, Potri.001G383500, Potri.011G103700, Potri.006G272700, Potri.008G094300, Potri.010G159800, Potri.017G092000, Potri.004G118600, Potri.001G159700, Potri.003G074700, Potri.002G077400, Potri.005G183200